AGORA2 Escherichia coli KTE221, a genome-scale metabolic model of Escherichia coli KTE221: subsystems with one or two reactions

Toluene degradation
1. (3S)-3-Hydroxyacyl-CoA:NAD+ oxidoreductase (3HACOAOR)
   (Hydroxymethylphenyl)succinyl-CoA + NAD+ <-> Benzoylsuccinyl-CoA + H+ + NADH  (cytosol)
   Genes: A17G_RS04815 or A17G_RS19025
2. 4-Carboxymethyl-4-methylbut-2-en-1,4-olide methylmutase (CMMBMM)
   4-Methylmuconolactone <-> 3-Methylmuconolactone  (cytosol)
   Genes: WP_001295318.1

Carbon fixation pathways in prokaryotes
1. 3-Hydroxypropionyl-CoA hydro-lyase (3HPCOAHL)
   3-hydroxypropanoyl-CoA(4-) <-> H2O + acryloyl-CoA(4-)  (cytosol)
   Genes: (A17G_RS19025 or A17G_RS04815) or (A17G_RS07400 or WP_001774513.1)

Glycine, serine and threonine metabolism
1. 2-Aminobut-2-enoate aminohydrolase (spontaneous) (ABAH)
   2-Aminobut-2-enoate + H2O <-> 2-Oxobutanoate + Ammonium  (cytosol)
   Genes: A17G_RS07000

Atrazine degradation
1. biuret amidohydrolase (BUAMDH)
   Biuret + H2O <-> Allophanate + Ammonium  (cytosol)
   Genes: WP_000114984.1 or A17G_RS21890
2. Biuret amidohydrolase (BURTADH)
   Biuret + H2O + H+ <-> CO2 + Ammonium + Urea  (cytosol)
   Genes: WP_000114984.1 or A17G_RS21890

Transport, extracellular
1. Benzamide diffusion extracellular to periplasm (BZAMtex)
   Benzamide [extracellular space] <-> Benzamide [periplasm]

C5-branched dibasic acid metabolism
1. (3S)-citryl-CoA oxaloacetate-lyase (acetyl-CoA-forming) (CCOAOAAL)
   (3S)-Citryl-CoA <-> Acetyl-CoA + H+ + Oxaloacetate  (cytosol)
   Genes: WP_000478699.1 or A17G_RS11775

Oxidative phosphorylation
1. Cytochrome c peroxidase (CCP), EC 1.11.1.5
   2 Ferrocytochrome C + Hydrogen peroxide + 2 H+ -> 2 Ferricytochrome c + 2 H2O  (cytosol)
   Genes: WP_000784821.1
2. Inorganic Diphosphatase (PPA), EC 3.6.1.1
   H2O + Diphosphate -> H+ + 2 phosphate  (cytosol)
   Genes: (A17G_RS17035 or WP_000055075.1) or WP_000917130.1

Steroid metabolism
1. 3alpha,7alpha,24-trihydroxy-5beta-cholestanoyl-CoA oxidoreductase (NAD) (CE5166OR)
   25(S)-trihydroxycoprostanoyl-CoA + NAD+ <-> 3a,7a-Dihydroxy-5b-24-oxocholestanoyl-CoA + H+ + NADH  (cytosol)
   Genes: A17G_RS19025 or A17G_RS04815
2. 11-Deoxycorticosterone ketol-isomerase (DOCTNKI)
   11-deoxycorticosterone <-> 20-Hydroxy-3-oxopregn-4-en-21-al  (cytosol)
   Genes: A17G_RS02730 or WP_000724153.1

Biosynthesis of siderophore group nonribosomal peptides
1. isochorismatase (ICHORT), EC 3.3.2.1
   H2O + Isochorismate -> 2,3-Dihydro-2,3-dihydroxybenzoate + Pyruvate  (cytosol)
   Genes: A17G_RS14235 or WP_001007142.1
2. 2,3-dihydro-2,3-dihydroxybenzoate dehydrogenase (DHBD), EC 1.3.1.28
   2,3-Dihydro-2,3-dihydroxybenzoate + NAD+ <-> 2,3-Dihydroxybenzoate + H+ + NADH  (cytosol)
   Genes: A17G_RS14230

Nicotine degradation
1. 2,3-Dimethylmalate pyruvate-lyase (DMMPL)
   2,3-Dimethylmalate <-> Propionate + Pyruvate  (cytosol)
   Genes: WP_000639996.1

Primary amine metabolism
1. NADH:trimethylamine-N-oxide oxidoreductase, irreversible (FTMAORi)
   FAD + H2O + trimethylamine -> FADH2 + H+ + Trimethylamine N-oxide  (cytosol)
   Genes: A17G_RS07220 or A17G_RS12300
2. NADH:trimethylamine-N-oxide oxidorductase, irreversible (NTMAORi)
   2 H+ + NADH + Trimethylamine N-oxide -> H2O + NAD+ + trimethylamine  (cytosol)
   Genes: A17G_RS12300 or A17G_RS07220

Diterpenoid biosynthesis
1. (Gibberellin-9),2-oxoglutarate:oxygen oxidoreductase (3beta-hydroxylating) (G92OGLUOR)
   2-Oxoglutarate + Gibberellin A9 + O2 <-> CO2 + Gibberellin A4 + Succinate  (cytosol)
   Genes: WP_000004024.1
2. (Gibberellin-20),2-oxoglutarate:oxygen oxidoreductase (3beta-hydroxylating) (GOGOR)
   2-Oxoglutarate + Gibberellin 20 + O2 -> CO2 + Gibberellin 1 + Succinate  (cytosol)
   Genes: WP_000004024.1

Heparan sulfate degradation
1. B-galactosidase (Lactulose) (GALASE_LACTL)
   H2O + Lactulose -> D-Fructose + D-Galactose  (cytosol)
   Genes: 1181767.3.588_12.peg

tRNA Charging
1. glutamyl-tRNA reductase (GLUTRR), EC 1.2.1.70
   L-Glutamyl-tRNA(Glu) + H+ + NADPH -> L-Glutamate 1-semialdehyde + NADP+ + tRNA (Glu)  (cytosol)
   Genes: A17G_RS11330 or WP_001324480.1
2. Glutamyl-tRNA synthetase (GLUTRS), EC 6.1.1.17
   ATP + L-glutamate + tRNA (Glu) -> AMP + L-Glutamyl-tRNA(Glu) + Diphosphate  (cytosol)
   Genes: A17G_RS04580

Glycosphingolipid metabolism
1. Beta-Galactosidase (HMR_0819), EC 3.2.1.23
   gibberellin A1(1-) + H2O -> GA2 + D-Galactose  (cytosol)
   Genes: A17G_RS15610

Arachidonic acid metabolism
1. Glutathione Peroxidase (HMR_0960), EC 1.11.1.9
   5(S)-HPETE(1-) + 2 Reduced glutathione -> 5(S)-HETE + Oxidized glutathione + H2O  (cytosol)
   Genes: A17G_RS08090 or WP_001154183.1

Bile acid synthesis
1. Propanoyl Coenzyme A C-Acyltransferase cytosolic (HMR_1710c)
   3a,7a-Dihydroxy-5b-24-oxocholestanoyl-CoA + CoA -> chenodeoxycholoyl coenzyme a + Propanoyl-CoA  (cytosol)
   Genes: A17G_RS15620 or WP_001361018.1
2. Alcohol Dehydrogenase Bile Acid Biosynthesis (r0739)
   NAD+ + 5beta-cholestane-3alpha,7alpha,26-triol <-> H+ + NADH + 3alpha,7alpha-dihydroxy-5beta-cholestan-26-al  (cytosol)
   Genes: A17G_RS15700 or WP_000855625.1 or A17G_RS20415 or A17G_RS09380 or A17G_RS11185 or WP_000737352.1 or A17G_RS16865

Taurine and hypotaurine metabolism
1. 3-Sulfoalanine Carboxy-Lyase (LCYSTCBOXL), EC 4.1.1.15, 4.1.1.29
   L-cysteate(1-) + H+ -> CO2 + Taurine  (cytosol)
   Genes: WP_001295380.1 or WP_000978682.1
2. L-arginine:taurine amidinotransferase (TAUAT)
   L-arginine + Taurine <-> Ornithine + Taurocyamine  (cytosol)
   Genes: A17G_RS22865 or A17G_RS18520 or A17G_RS13165 or A17G_RS04330

Histone phosphorylation
1. [Protein]-L-serine epimerase (LSERE)
   Protein serine <-> [Protein]-D-serine  (cytosol)
   Genes: A17G_RS18410 or WP_000201827.1
2. ATP:protein-L-histidine N(pi)-phosphotransferase (PHPT)
   ATP + Protein histidine -> ADP + H+ + Protein N-pros-phosphohistidine  (cytosol)
   Genes: A17G_RS00735 or WP_000095707.1 or A17G_RS05035

Limonene and pinene degradation
1. cis-2-Methyl-5-isopropylhexa-2,5-dienal dehydrogenase (MIPHDDH)
   cis-2-Methyl-5-isopropylhexa-2,5-dienal + H2O + NAD+ <-> cis-2-Methyl-5-isopropylhexa-2,5-dienoic acid + 2 H+ + NADH  (cytosol)
   Genes: WP_000799956.1 or A17G_RS21145 or WP_001289162.1
2. trans-2-Methyl-5-isopropylhexa-2,5-dienal dehydrogenase (TMIPHDH)
   H2O + NAD+ + trans-2-Methyl-5-isopropylhexa-2,5-dienal <-> 2 H+ + NADH + trans-2-Methyl-5-isopropylhexa-2,5-dienoic acid  (cytosol)
   Genes: WP_001289162.1 or WP_000799956.1 or A17G_RS21145

Naphthalene degradation
1. Spore photoproduct lyase (EC 4.1.99.-) (NP2MSUCCS)
   2-Methylnaphthalene + Fumarate -> Naphthyl-2-methyl-succinic acid  (cytosol)
   Genes: WP_001076997.1
2. Acetyl-CoA:acetoacetyl-CoA transferase, alpha subunit (EC 2.8.3.8) (SNCOAT), EC 2.8.3.-
   Naphthyl-2-methyl-succinic acid + Succinyl-CoA <-> Naphthyl-2-methyl-succinyl-CoA + Succinate  (cytosol)
   Genes: (A17G_RS05380 or A17G_RS08170) and (A17G_RS05385 or A17G_RS08170)

D-Arginine and D-ornithine metabolism
1. Ornithine racemase (ORNR)
   Ornithine <-> D-ornithinium(1+)  (cytosol)
   Genes: A17G_RS04815 or A17G_RS19025

Cyanoamino acid metabolism
1. (Z)-phenylacetaldehyde-oxime hydro-lyase (PACALDOHL)
   (Z)-Phenylacetaldehyde oxime <-> Benzyl cyanide + H2O  (cytosol)
   Genes: WP_000197840.1 or A17G_RS11435 or A17G_RS17935

CoA catabolism
1. (R)-Pantetheine Amidohydrolase (PNTEH), EC 3.5.1.92
   H2O + pantetheine -> cysteaminium + (R)-Pantothenate  (cytosol)
   Genes: WP_000368492.1 or A17G_RS07930
2. ATP:Pantothenate 4-Phosphotransferase (r0679), EC 2.7.1.33
   N-[(R)-pantothenoyl]-L-cysteinate + ATP <-> N-((R)-4-Phosphopantothenoyl)-L-cysteine + ADP + H+  (cytosol)
   Genes: A17G_RS18380

Lipoate metabolism
1. RE1944 (RE1944C), EC 2.3.1.65
   ATP + Lipoate <-> lipoyl-AMP(1-) + Diphosphate  (cytosol)
   Genes: A17G_RS22975 or A17G_RS22980

Carbon fixation in photosynthetic organisms
1. Sedoheptulose 1,7-bisphosphate 1-phosphohydrolase (S17BPH)
   H2O + Sedoheptulose 1,7-bisphosphate -> phosphate + Sedoheptulose 7-phosphate  (cytosol)
   Genes: A17G_RS06395

Isoquinoline alkaloid biosynthesis
1. S-Adenosyl-L-methionine:unsaturated-phospholipid methyltransferase (SALMMT)
   S-Adenosyl-L-methionine + Phospholipid olefinic fatty acid <-> S-Adenosyl-L-homocysteine + H+ + Phospholipid methylene fatty acid  (cytosol)
   Genes: A17G_RS19080

Selenoamino acid metabolism
1. Se-Adenosylselenohomocysteine Hydrolase (SEAHCYSHYD), EC 3.3.1.1
   H2O + Se-Adenosylselenohomocysteine -> Adenosine + Selenohomocysteine  (cytosol)
   Genes: WP_001007142.1
2. Selenophosphate Synthase (SELNPS), EC 2.7.9.3
   ATP + H2O + Selenide -> AMP + phosphate + Selenophosphate  (cytosol)
   Genes: A17G_RS07830 or (WP_000371934.1 or WP_001297658.1)